One subsystem of all_models_refined (auz107/DS_Lab), a genome-scale metabolic model of Plasmodium falciparum: 8 reactions and 7 genes.

1. 1-deoxy-D-xylulose-5-phosphate_synthase
   Glyceraldehyde 3 phosphate + H + Pyruvate -> CO2 + 1 deoxy D xylulose 5 phosphate  (ap)
   Genes: MAL13P1_186

2. 1-deoxy-D-xylulose-5-phosphate_reductoisomerase
   1 deoxy D xylulose 5 phosphate + H + Nicotinamide adenine dinucleotide phosphate reduced -> 2 C methyl D erythritol 4 phosphate + NADP+  (ap)
   Genes: PF14_0641

3. 2-C-methyl-D-erythritol 4-phosphate cytidylyltransferase
   2 C methyl D erythritol 4 phosphate + CTP + H -> 4 cytidine 5 diphospho 2 C methyl D erythritol + Diphosphate  (ap)
   Genes: PFA0340w

4. 4-(cytidine 5'-diphospho)-2-C-methyl-D-erythritol kinase
   4 cytidine 5 diphospho 2 C methyl D erythritol + ATP -> 2 phospho 4 cytidine 5 diphospho 2 C methyl D erythritol + ADP + H  (ap)
   Genes: PFE0150c

5. 2-C-methyl-D-erythritol 2,4-cyclodiphosphate synthase
   2 phospho 4 cytidine 5 diphospho 2 C methyl D erythritol -> 2 C methyl D erythritol 2 4 cyclodiphosphate + CMP  (ap)
   Genes: PFB0420w

6. MECDPDH2_ap
   2 C methyl D erythritol 2 4 cyclodiphosphate + Nicotinamide adenine dinucleotide phosphate reduced -> 1 hydroxy 2 methyl 2 E butenyl 4 diphosphate + H2O + NADP+  (ap)
   Genes: PF10_0221

7. 4-hydroxy-3-methylbut-2-enyl diphosphate reductase
   1 hydroxy 2 methyl 2 E butenyl 4 diphosphate + H + Nicotinamide adenine dinucleotide phosphate reduced -> Dimethylallyl_diphosphate + H2O + NADP+  (ap)
   Genes: PFA0225w

8. 4-hydroxy-3-methylbut-2-enyl diphosphate reductase
   1 hydroxy 2 methyl 2 E butenyl 4 diphosphate + H + Nicotinamide adenine dinucleotide phosphate reduced -> H2O + Isopentenyl_diphosphate + NADP+  (ap)
   Genes: PFA0225w

Subsystem: Lipids IsoprenoidsMetabolism